One subsystem of Oscillatoria-nigro-viridis (paromita98/RECONSTRUCTION-OF-GENOME-SCALE-METABOLIC-MODEL), a genome-scale metabolic model of an organism or community that the file does not name: 4 reactions and 2 genes.

- 2 H2O2 → 2 H2O + O2 in the cytosol. hydrogen-peroxide:hydrogen-peroxide oxidoreductase (EC 1.11.1.6, 1.11.1.21), encoded by NC_019729_1_6816612_6815164.
- H2O2 + Methanol → 2 H2O + Formaldehyde in the cytosol. methanol:hydrogen-peroxide oxidoreductase (EC 1.11.1.6, 1.11.1.21), encoded by NC_019729_1_6816612_6815164.
- 4 O2 + 2 3-Hydroxyanthranilate → 2 H+ + 2 H2O2 + 2 O2- + Cinnavalininate in the cytosol. Hydorogen-peroxide:hydrogen-peroxide oxidoreductase (EC 1.11.1.6, 1.11.1.21), encoded by NC_019729_1_6816612_6815164.
- 2 H+ + 2 O2- → H2O2 + O2 in the cytosol. Superoxide:superoxide oxidoreductase (EC 1.15.1.1), encoded by NC_019729_1_731513_730914.

Genes: NC_019729_1_6816612_6815164, NC_019729_1_731513_730914

Subsystem: superoxide radicals degradation